Organism: Mus musculus
Category: Metabolic
Propagated by homology from PW033810

Description
A triglyceride (TG, triacylglycerol, TAG, or triacylglyceride) is an ester derived from glycerol and three fatty acids. Triglycerides are the main constituents of body fat in humans and other animals, as well as vegetable fat. They are also present in the blood to enable the bidirectional transference of adipose fat and blood glucose from the liver, and are a major component of human skin oils. (Wikipedia) De novo biosynthesis of triglycerides is also known as the phosphatidic acid pathway, and it is mainly associated with the liver and adipose tissue. All membrane-localized enzymes are coloured dark green in the image. First, dihydroxyacetone phosphate (or glycerone phosphate) from glycolysis is used by the cytosolic enzyme glycerol-3-phosphate dehydrogenase [NAD(+)] to synthesize sn-glycerol 3-phosphate. Second, the mitochondrial outer membrane enzyme glycerol-3-phosphate acyltransferase esterifies an acyl-group to the sn-1 position of sn-glycerol 3-phosphate to form 1-acyl-sn-glycerol 3-phosphate (lysophosphatidic acid or LPA). The next three steps are localized to the endoplasmic reticulum membrane. The enzyme 1-acyl-sn-glycerol-3-phosphate acyltransferase converts LPA into phosphatidic acid (1,2-diacyl-sn-glycerol 3-phosphate) by esterifying an acyl-group to the sn-2 position of the glycerol backbone. Next, magnesium-dependent phosphatidate phosphatase catalyzes the conversion of phosphatidic acid into diacylglycerol. Last, the enzyme diacylglycerol O-acyltransferase synthesizes triacylglycerol from diacylglycerol and a fatty acyl-CoA.

Reactions among these elements
1. Dihydroxyacetone phosphate + NADH => Glycerol 3-phosphate + NAD; catalyst: Glycerol-3-phosphate dehydrogenase [NAD(+)], cytoplasmic (Gpd1)
2. Palmitoleyl-CoA + Glycerol 3-phosphate => Coenzyme A + LysoPA(16:1(9Z)/0:0); catalyst: Glycerol-3-phosphate acyltransferase (Gpam), glycerol-3-phosphate acyltransferase
3. LysoPA(16:1(9Z)/0:0) + Arachidonyl-CoA => Coenzyme A + PA(16:1(9Z)/20:4(5Z,8Z,11Z,14Z)); catalyst: 1-Acyl-sn-glycerol-3-phosphate acyltransferase (Agpat2)
4. PA(16:1(9Z)/20:4(5Z,8Z,11Z,14Z)) + Water => DG(16:1(9Z)/20:4(5Z,8Z,11Z,14Z)/0:0) + Phosphate; catalyst: Phosphatidate phosphatase (Lpin1)
5. DG(16:1(9Z)/20:4(5Z,8Z,11Z,14Z)/0:0) + Dihomo-γ-Linolenoyl-CoA => TG(16:1(9Z)/20:4(5Z,8Z,11Z,14Z)/20:3(8Z,11Z,14Z)) + Coenzyme A; catalyst: Diacylglycerol O-acyltransferase

Proteins
Glycerol-3-phosphate dehydrogenase [NAD(+)], cytoplasmic (Gpd1, P13707); Glycerol-3-phosphate dehydrogenase [NAD(+)], cytoplasmic (Gpd1, Q5DTS5); Glycerol-3-phosphate acyltransferase; 1-acyl-sn-glycerol-3-phosphate acyltransferase

Genes in the diagram
Gpam, Agpat1, Lpin1, Dgat1

Metabolites
Arachidonyl-CoA; Coenzyme A; DG(16:1(9Z)/20:4(5Z,8Z,11Z,14Z)/0:0); Dihomo-γ-Linolenoyl-CoA; Dihydroxyacetone phosphate; Glycerol 3-phosphate; Hydrogen Ion; LysoPA(16:1(9Z)/0:0); NAD; NADH; PA(16:1(9Z)/20:4(5Z,8Z,11Z,14Z)); Palmitoleyl-CoA; Phosphate; TG(16:1(9Z)/20:4(5Z,8Z,11Z,14Z)/20:3(8Z,11Z,14Z)); Water

Pathway: De Novo Triacylglycerol Biosynthesis TG(16:1(9Z)/20:4(5Z,8Z,11Z,14Z)/20:3(8Z,11Z,14Z)) (PW141834)